1965661.0 (lanl/friendlyNets): Starch and sucrose metabolism
Organism: Pseudoflavonifractor sp. An85
7 reactions and 8 genes.
The model file names no subsystems; reactions are grouped by the subsystem or pathway that their identifiers have in BiGG, VMH, KEGG or MetaCyc, so a group may be only a fragment of its pathway.

- ATP + Glucose-1-phosphate -> ADPglucose + PPi in the cytosol. ATP:alpha-D-glucose-1-phosphate adenylyltransferase (EC 2.7.7.27), encoded by WP_087258220.1.
- Phosphate + Maltose <-> beta-D-Glucose 1-phosphate + D-Glucose in the cytosol. Maltose:phosphate 1-beta-D-glucosyltransferase (EC 2.4.1.8), encoded by WP_087258229.1 or WP_087253530.1.
- Maltose + Maltotetraose <-> D-Glucose + Maltopentaose in the cytosol. Amylomaltase (maltotetraose) (EC 2.4.1.25, 2.4.1.8, 3.2.1.20), encoded by WP_087256913.1.
- Maltose + Maltopentaose <-> Maltohexaose + D-Glucose in the cytosol. Amylomaltase (maltopentaose) (EC 2.4.1.25, 2.4.1.8, 3.2.1.20), encoded by WP_087256913.1.
- Trehalose 6-phosphate + H2O <-> D-glucose-6-phosphate + D-Glucose in the cytosol. alpha,alpha-Trehalose-6-phosphate phosphoglucohydrolase (EC 3.2.1.122, 3.2.1.93), encoded by WP_087256679.1.
- Amylotriose + Maltose <-> D-Glucose + Maltotetraose in the cytosol. Amylomaltase (maltotriose) (EC 2.4.1.25, 2.4.1.8, 3.2.1.20), encoded by WP_087256913.1.
- CELB + H2O -> 2 D-Glucose in the cytosol. cellobiose glucohydrolase (EC 3.2.1.21, 3.2.1.74), encoded by WP_204217885.1 or WP_087255707.1 or WP_087255706.1.